Sphingolipid metabolism in Bacteroides finegoldii (metagenomic species pangenome msp_0022)
Subsystem of Gut microbiome atlas model msp_0022, a genome-scale metabolic model of Bacteroides finegoldii (metagenomic species pangenome msp_0022). It holds 9 reactions.
The model file names no subsystems; reactions are grouped by the subsystem or pathway that their identifiers have in BiGG, VMH, KEGG or MetaCyc, so a group may be only a fragment of its pathway.

1. Sphingomyelin cholinephosphohydrolase (rxn01844), EC 3.1.4.12
   H2O + Sphingomyelin -> Ceramide + Phosphocholine  (cytosol)

2. beta-D-Galactosyl-1,4-beta-D-glucosylceramide galactohydrolase (rxn02409), EC 3.2.1.23
   H2O + LacCer -> beta D-Galactose + Glucocerebroside  (cytosol)

3. D-Glucosyl-N-acylsphingosine glucohydrolase (rxn01089), EC 3.2.1.45
   H2O + Glucocerebroside -> D-Glucose + Ceramide  (cytosol)

4. Acylneuraminyl hydrolase (rxn02821), EC 3.2.1.18
   H2O + GM4 -> Neu5Ac + Cerebroside  (cytosol)

5. D-Galactosyl-N-acylsphingosine galactohydrolase (rxn01091), EC 3.2.1.46
   H2O + Cerebroside -> Galactose + Ceramide  (cytosol)

6. D-galactosyl-N-acylsphingosine galactohydrolase (rxn02582), EC 3.2.1.46
   H2O + Cerebroside -> Ceramide + beta D-Galactose  (cytosol)

7. Sulfatide sulfohydrolase (rxn06798), EC 3.1.6.1, 3.1.6.8
   H2O + Sulfatide -> Sulfate + H+ + Cerebroside  (cytosol)

8. beta-D-Galactosyl-1,4-beta-D-glucosylceramide galactohydrolase (rxn11567), EC 3.2.1.23
   H2O + LacCer -> Galactose + Glucocerebroside  (cytosol)

9. Digalactosylceramide galactohydrolase (rxn11587), EC 3.2.1.22
   H2O + Digalactosylceramide -> Galactose + Cerebroside  (cytosol)